One subsystem of Lactobacillus reuteri MM4-1A (opencobra/cobratoolbox), a genome-scale metabolic model of Limosilactobacillus reuteri MM4-1A: 3 reactions and 3 genes.

1. Guanine Phosphoribosyltransferase, EC 2.4.2.22, 2.4.2.7, 2.4.2.8
   Guanine + 5-Phospho-alpha-D-ribose 1-diphosphate -> GMP + Diphosphate  (cytosol)
   Genes: 548485.3.peg.1840 or 548485.3.peg.363

2. Hypoxanthine Phosphoribosyltransferase (Hypoxanthine), EC 2.4.2.8
   Hypoxanthine + 5-Phospho-alpha-D-ribose 1-diphosphate -> IMP + Diphosphate  (cytosol)
   Genes: 548485.3.peg.1840 or 548485.3.peg.363

3. uracil phosphoribosyltransferase, EC 2.4.2.9
   5-Phospho-alpha-D-ribose 1-diphosphate + uracil -> Diphosphate + UMP  (cytosol)
   Genes: 548485.3.peg.270

Subsystem: Nucleotide salvage pathway